Ochrobactrum_A_rhizosphaerae_MAG_01_testmultiplegenomes (TheMEMOLab/SalmonMicrobialGenomeAtlas_SMGA): Heme synthesis
Organism: an organism or community that the file does not name
9 reactions and 9 genes.

reaction | equation | compartment | EC | gene rule | PMID
Ferrochelatase, Cytosol | Fe2+ + Protoporphyrin -> 2 proton + Protoheme | cytosol | - | Ochrobactrum_A_rhizosphaerae_MAG_01__testmultiplegenomes.RAST.CDS.3567 or Ochrobactrum_A_rhizosphaerae_MAG_01__testmultiplegenomes.RAST.CDS.963 | -
Heme O synthase | Farnesyl diphosphate + Water + Protoheme -> Heme O + Diphosphate | cytosol | 2.5.1.- | Ochrobactrum_A_rhizosphaerae_MAG_01__testmultiplegenomes.RAST.CDS.274 | -
precorrin-3A,NADH:oxygen oxidoreductase (20-hydroxylating) | 2 proton + Nicotinamide adenine dinucleotide - reduced + O2 + Precorrin 3 A -> Water + Nicotinamide adenine dinucleotide + Precorrin 3B | cytosol | - | Ochrobactrum_A_rhizosphaerae_MAG_01__testmultiplegenomes.RAST.CDS.2248 | -
Porphobilinogen Synthase | 2 5-Amino-4-oxopentanoate -> 2 Water + proton + Porphobilinogen | cytosol | 4.2.1.24 | Ochrobactrum_A_rhizosphaerae_MAG_01__testmultiplegenomes.RAST.CDS.3417 | -
Hydroxymethylbilane Synthase | Water + 4 Porphobilinogen -> Hydroxymethylbilane + 4 Ammonium | cytosol | 2.5.1.61, 4.3.1.8 | Ochrobactrum_A_rhizosphaerae_MAG_01__testmultiplegenomes.RAST.CDS.1429 | -
Uroporphyrinogen-Iii Synthase | Hydroxymethylbilane -> Water + Uroporphyrinogen III | cytosol | 4.2.1.75 | Ochrobactrum_A_rhizosphaerae_MAG_01__testmultiplegenomes.RAST.CDS.1428 | -
Uroporphyrinogen Decarboxylase (Uroporphyrinogen Iii) | 4 proton + Uroporphyrinogen III -> 4 Carbon dioxide + Coproporphyrinogen III | cytosol | 4.1.1.37 | Ochrobactrum_A_rhizosphaerae_MAG_01__testmultiplegenomes.RAST.CDS.850 | -
Coproporphyrinogen Oxidase (O2 Required) | Coproporphyrinogen III + 2 proton + O2 -> 2 Carbon dioxide + 2 Water + Protoporphyrinogen IX | cytosol | 1.3.3.3 | Ochrobactrum_A_rhizosphaerae_MAG_01__testmultiplegenomes.RAST.CDS.1306 | -
uroporphyrinogen decarboxylase (uroporphyrinogen I) | UroporphyrinogenI + 4 proton -> 4 Carbon dioxide + Coproporphyrinogen I | cytosol | - | Ochrobactrum_A_rhizosphaerae_MAG_01__testmultiplegenomes.RAST.CDS.850 | -